Geraniol degradation in Limosilactobacillus fermentum ATCC 14931
Subsystem of Lactobacillus fermentum ATCC 14931 (Tjmoutinho/Lactobacillus), a genome-scale metabolic model of Limosilactobacillus fermentum ATCC 14931. It holds 4 reactions and 2 genes.
The model file names no subsystems; reactions are grouped by the subsystem or pathway that their identifiers have in BiGG, VMH, KEGG or MetaCyc, so a group may be only a fragment of its pathway.

reaction | equation | compartment | EC | gene rule | PMID
rxn07875 | H2O + NAD + Geranial <-> NADH + 2 H+ + Geranic acid | cytosol | 1.2.1.-, 1.2.1.86 | 525325_._3_._peg_._1147 | -
rxn07876 | H2O + NAD + (R)-(+)-Citronellal <-> NADH + 2 H+ + Citronellate | cytosol | 1.2.1.- | 525325_._3_._peg_._1147 | -
rxn07885 | H2O + NAD + (S)-(-)-Citronellal <-> NADH + 2 H+ + Citronellate | cytosol | 1.2.1.- | 525325_._3_._peg_._1147 | -
3-hydroxy-5-methylhex-4-enoyl-CoA:NAD+ oxidoreductase | NAD + 3-Hydroxy-5-methylhex-4-enoyl-CoA <-> NADH + H+ + 5-Methyl-3-oxo-4-hexenoyl-CoA | cytosol | 1.1.1.35 | 525325_._3_._peg_._1007 | -

Genes: 525325_._3_._peg_._1147, 525325_._3_._peg_._1007